Reactions with no subsystem in Ligilactobacillus pobuzihii (part 2 of 2)
Subsystem of Lactobacillus pobuzihii strain NBRC 103219 (Tjmoutinho/Lactobacillus), a genome-scale metabolic model of Ligilactobacillus pobuzihii. It holds 283 reactions and 208 genes.

reaction | equation | compartment | EC | gene rule | PMID
rxn12844_c: Gly-Cys aminopeptidase | H2O + Gly-Cys <-> Glycine + L-Cysteine | cytosol | 3.4.11.2 | (449659_._4_._peg_._1841 or 449659_._4_._peg_._1933) or 449659_._4_._peg_._260 | -
rxn12634_c: methionyl aminopeptidase | H2O + gly-glu-L <-> L-Glutamate + Glycine | cytosol | - | (449659_._4_._peg_._1841 or 449659_._4_._peg_._1933) or 449659_._4_._peg_._260 | -
rxn01210_c: 10-Formyltetrahydrofolate:L-glutamate ligase (ADP-forming) | ATP + L-Glutamate + 10-Formyltetrahydrofolate -> ADP + Phosphate + H+ + 10-Formyl-THF-L-glutamate | cytosol | 6.3.2.12, 6.3.2.17 | 449659_._4_._peg_._1241 and 449659_._4_._peg_._1241 | -
rxn12640_c: methionyl aminopeptidase | H2O + ala-L-glu-L <-> L-Glutamate + L-Alanine | cytosol | - | (449659_._4_._peg_._1841 or 449659_._4_._peg_._1933) or 449659_._4_._peg_._260 | -
rxn02339_c: 4-Hydroxy-L-glutamate:2-oxoglutarate aminotransferase | 2-Oxoglutarate + 4-Hydroxy-L-glutamate <-> L-Glutamate + 4-Hydroxy-2-oxoglutarate | cytosol | 2.6.1.23 | 449659_._4_._peg_._1592 or 449659_._4_._peg_._2076 or 449659_._4_._peg_._228 | -
rxn02792_c: gamma-glutamyltranspeptidase family protein | L-Glutamate + H+ + L-3-Cyanoalanine -> H2O + CO2 + gamma-Glutamyl-3-aminopropiononitrile | cytosol | 2.3.2.2 | 449659_._4_._peg_._1677 | -
rxn00181_c: ATP:L-glutamate 1-phosphotransferase | ATP + L-Glutamate + H+ <-> ADP + L-Glutamyl 1-phosphate | cytosol | 2.7.2.13 | 449659_._4_._peg_._552 | -
rxn12644_c: methionyl aminopeptidase | H2O + ala-L-Thr-L <-> L-Alanine + L-Threonine | cytosol | - | (449659_._4_._peg_._1841 or 449659_._4_._peg_._1933) or 449659_._4_._peg_._260 | -
rxn12639_c: aminopeptidase | H2O + Ala-Gln <-> L-Alanine + L-Glutamine | cytosol | 3.4.13.18 | (449659_._4_._peg_._1841 or 449659_._4_._peg_._1933) or 449659_._4_._peg_._260 | -
rxn12633_c: aminopeptidase | H2O + ala-L-asp-L <-> L-Alanine + L-Aspartate | cytosol | 3.4.13.18 | (449659_._4_._peg_._1841 or 449659_._4_._peg_._1933) or 449659_._4_._peg_._260 | -
rxn12642_c: aminopeptidase | H2O + Ala-His <-> L-Alanine + L-Histidine | cytosol | 3.4.13.18 | (449659_._4_._peg_._1841 or 449659_._4_._peg_._1933) or 449659_._4_._peg_._260 | -
rxn12636_c: methionyl aminopeptidase | H2O + H+ + met-L-ala-L <-> L-Alanine + L-Methionine | cytosol | - | (449659_._4_._peg_._1841 or 449659_._4_._peg_._1933) or 449659_._4_._peg_._260 | -
rxn12635_c: aminopeptidase | H2O + Gly-Met <-> Glycine + L-Methionine | cytosol | 3.4.13.18 | (449659_._4_._peg_._1841 or 449659_._4_._peg_._1933) or 449659_._4_._peg_._260 | -
rxn12845_c: Gly-Leu aminopeptidase | H2O + Gly-Leu <-> Glycine + L-Leucine | cytosol | 3.4.11.2 | (449659_._4_._peg_._1841 or 449659_._4_._peg_._1933) or 449659_._4_._peg_._260 | -
rxn03094_c: Glycodeoxycholate amidohydrolase | H2O + Glycodeoxycholate <-> Glycine + Deoxycholate | cytosol | 3.5.1.24 | 449659_._4_._peg_._126 or 449659_._4_._peg_._2201 | -
rxn12645_c: methionyl aminopeptidase | H2O + gly-asn-L <-> Glycine + L-Asparagine | cytosol | - | (449659_._4_._peg_._1841 or 449659_._4_._peg_._1933) or 449659_._4_._peg_._260 | -
rxn03095_c: Taurodeoxycholate amidohydrolase | H2O + Taurodeoxycholate <-> Taurine + Deoxycholate | cytosol | 3.5.1.24 | 449659_._4_._peg_._126 or 449659_._4_._peg_._2201 | -
rxn09310_c: thiazole phosphate synthesis | ATP + L-Tyrosine + L-Cysteine + 1-deoxy-D-xylulose5-phosphate -> H2O + CO2 + PPi + AMP + L-Alanine + 2 H+ + 4-Methyl-5--2-phosphoethyl-thiazole + 4-Hydroxy-benzylalcohol | cytosol | - | 449659_._4_._peg_._1273 | -
rxn01816_c: O-Succinyl-L-homoserine succinate-lyase (adding cysteine) | Succinate + H+ + Cystathionine <-> L-Cysteine + O-Succinyl-L-homoserine | cytosol | 2.5.1.48 | 449659_._4_._peg_._327 | -
rxn03046_c: ATP:guanidinoethyyl-methyl-phosphate phosphotransferase | ATP + Guanidinoethyl methyl phosphate <-> ADP + H+ + N'-Phosphoguanidinoethyl methyl phosphate | cytosol | 2.7.3.7 | 449659_._4_._peg_._1804 | -
rxn02898_c: O-Succinylbenzoyl-CoA 1,4-dihydroxy-2-naphthoate-lyase | Succinylbenzoyl-CoA -> CoA + 1-4-Dihydroxy-2-naphthoate | cytosol | 4.1.3.36 | 449659_._4_._peg_._984 | -
rxn00771_c: ATP:D-ribose-5-phosphate 1-phosphotransferase | ATP + H+ + ribose-5-phosphate <-> ADP + Ribose 1,5-bisphosphate | cytosol | 2.7.1.18 | 449659_._4_._peg_._1203 | -
rxn10225_c: isohexadecanoyl-phosphatidate cytidylyltransferase | CTP + 1,2-diisohexadecanoyl-sn-glycerol 3-phosphate <-> PPi + H+ + CDP-1,2-diisohexadecanoylglycerol | cytosol | 2.7.7.41 | 449659_._4_._peg_._76 | -
rxn03463_c: rxn03463 | CMP-N-acetylneuraminate + GT1a <-> CMP + H+ + GQ1 | cytosol | 2.4.99.8 | 449659_._4_._peg_._254 | -
rxn03465_c: Acylneuraminyl hydrolase | Neu5Ac + GT1b <-> H2O + GQ1 | cytosol | 3.2.1.18 | 449659_._4_._peg_._1138 | -
rxn00816_c: Lactose galactohydrolase | H2O + LACT <-> D-Glucose + Galactose | cytosol | 3.2.1.108, 3.2.1.23 | 449659_._4_._peg_._417 or 449659_._4_._peg_._1989 or 449659_._4_._peg_._418 or 449659_._4_._peg_._1989 | -
rxn08934_c: Maltodextrin glucosidase (maltopentaose) | H2O + Maltopentaose <-> D-Glucose + Maltotetraose | cytosol | - | 449659_._4_._peg_._846 or 449659_._4_._peg_._955 | -
rxn00013_c: D-Glucose-1-phosphate:D-glucose-1-phosphate 6-phosphotransferase | 2 H+ + 2 Glucose-1-phosphate <-> D-Glucose + D-glucose-1,6-biphosphate | cytosol | 2.7.1.41 | 449659_._4_._peg_._2053 | -
rxn08935_c: Maltodextrin glucosidase (maltohexaose) | H2O + Maltohexaose <-> D-Glucose + Maltopentaose | cytosol | - | 449659_._4_._peg_._846 or 449659_._4_._peg_._955 | -
rxn08933_c: Maltodextrin glucosidase (maltotetraose) | H2O + Maltotetraose <-> D-Glucose + Amylotriose | cytosol | - | 449659_._4_._peg_._846 or 449659_._4_._peg_._955 | -
rxn00223_c: D-glucose aldose-ketose-isomerase | D-Glucose <-> D-Fructose | cytosol | 5.3.1.5 | 449659_._4_._peg_._520 | -
rxn00547_c: ATP:D-fructose 6-phosphotransferase | ATP + D-Fructose <-> ADP + H+ + D-fructose-6-phosphate | cytosol | 2.7.1.1, 2.7.1.4 | 449659_._4_._peg_._930 | -
rxn00557_c: ITP:D-fructose-6-phosphate 1-phosphotransferase | ITP + D-fructose-6-phosphate <-> H+ + IDP + D-fructose-1,6-bisphosphate | cytosol | 2.7.1.11 | 449659_._4_._peg_._1084 or 449659_._4_._peg_._1739 or 449659_._4_._peg_._707 | -
rxn00556_c: UTP:D-fructose-6-phosphate 1-phosphotransferase | UTP + D-fructose-6-phosphate <-> UDP + H+ + D-fructose-1,6-bisphosphate | cytosol | 2.7.1.11 | 449659_._4_._peg_._1084 or 449659_._4_._peg_._1739 or 449659_._4_._peg_._707 | -
rxn04043_c: ADP:D-fructose-6-phosphate 1-phosphotransferase | ADP + D-fructose-6-phosphate <-> AMP + 2 H+ + D-fructose-1,6-bisphosphate | cytosol | 2.7.1.146 | 449659_._4_._peg_._1362 or 449659_._4_._peg_._1602 | -
rxn00554_c: CTP:D-fructose-6-phosphate 1-phosphotransferase | CTP + D-fructose-6-phosphate <-> H+ + CDP + D-fructose-1,6-bisphosphate | cytosol | 2.7.1.11 | 449659_._4_._peg_._1084 or 449659_._4_._peg_._1739 or 449659_._4_._peg_._707 | -
rxn00559_c: D-mannose-6-phosphate aldose-ketose-isomerase | D-mannose-6-phosphate <-> D-fructose-6-phosphate | cytosol | 5.3.1.8 | 449659_._4_._peg_._1200 | -
rxn00558_c: D-glucose-6-phosphate aldose-ketose-isomerase | D-glucose-6-phosphate <-> D-fructose-6-phosphate | cytosol | 5.3.1.9 | 449659_._4_._peg_._520 | -
rxn08936_c: Maltodextrin glucosidase (maltoheptaose) | H2O + Maltoheptaose <-> D-Glucose + Maltohexaose | cytosol | - | 449659_._4_._peg_._846 or 449659_._4_._peg_._955 | -
rxn09978_c: beta-glucosidase (methyl-alpha-D-glucoside) | H2O + alpha-Methyl-D-glucoside <-> D-Glucose + Methanol | cytosol | 3.2.1.21 | 449659_._4_._peg_._1138 | -
rxn09979_c: beta-glucosidase | H2O + beta-Methylglucoside <-> D-Glucose + Methanol | cytosol | 3.2.1.21 | 449659_._4_._peg_._1138 | -
rxn03462_c: Gal-beta1->3GalNAc-beta1->4Gal-beta1->4Glc-beta1->1'Cer galactohydrolase | H2O + GA1 <-> Galactose + GA2 | cytosol | 3.2.1.23 | 449659_._4_._peg_._1989 | -
rxn06752_c: rxn06752 | H2O + GM2 <-> Neu5Ac + GA2 | cytosol | 3.2.1.18 | 449659_._4_._peg_._1138 | -
rxn06394_c: rxn06394 | Neu5Ac + LacCer <-> H2O + GM3 | cytosol | 3.2.1.18 | 449659_._4_._peg_._1138 | -
rxn03467_c: rxn03467 | H2O + GT1b <-> Neu5Ac + GD1b | cytosol | 3.2.1.18 | 449659_._4_._peg_._1138 | -
rxn06760_c: rxn06760 | Neu5Ac + GM1 <-> H2O + GD1a | cytosol | 3.2.1.18 | 449659_._4_._peg_._1138 | -
rxn03185_c: rxn03185 | CMP-N-acetylneuraminate + GD1a <-> CMP + H+ + GT1b | cytosol | 2.4.99.8 | 449659_._4_._peg_._254 | -
rxn06759_c: rxn06759 | CMP-N-acetylneuraminate + GM1 <-> CMP + H+ + GD1b | cytosol | 2.4.99.8 | 449659_._4_._peg_._254 | -
rxn05814_c: ATP:nucleoside-phosphate phosphotransferase | ATP + Nucleoside phosphate <-> ADP + NDP | cytosol | 2.7.4.4 | 449659_._4_._peg_._46 | -
rxn08308_c: CDP-diacylglycerol synthetase (n-C14:1) | CTP + 1,2-ditetradec-7-enoyl-sn-glycerol 3-phosphate <-> PPi + H+ + CDP-1,2-ditetradec-7-enoylglycerol | cytosol | 2.7.7.41 | 449659_._4_._peg_._76 | -
rxn08971_c: NADH dehydrogenase (menaquinone-8 & 0 protons) | NADH + H+ + Menaquinone 8 -> NAD + Menaquinol 8 | cytosol | 1.6.5.3 | 449659_._4_._peg_._1096 | -
rxn08976_c: quinone reductase | NADH + H+ + 2-Demethylmenaquinone 8 -> NAD + 2-Demethylmenaquinol 8 | cytosol | 1.6.5.2, 1.6.5.3 | 449659_._4_._peg_._1096 | -
rxn02687_c: rxn02687 | NAD + (R)-Mandelate <-> NADH + H+ + Benzoylformate | cytosol | 1.1.1.379, 1.2.1.- | 449659_._4_._peg_._1302 | -
rxn02703_c: ATP:sedoheptulose 1-phosphotransferase | ATP + Volemulose <-> ADP + Sedoheptulose 1-phosphate | cytosol | 2.7.1.3 | 449659_._4_._peg_._641 | -
rxn08521_c: reduced-riboflavin:NAD+ oxidoreductase | NADH + 2 H+ + Riboflavin <-> NAD + Reduced riboflavin | cytosol | 1.5.1.30, 1.5.1.41 | 449659_._4_._peg_._981 | -
rxn02113_c: 2-Acetolactate carboxy-lyase | H+ + ALCTT -> CO2 + ACTN | cytosol | 4.1.1.5 | 449659_._4_._peg_._2114 | -
rxn10060_c: NAD kinase (dTTP) | NAD + TTP <-> NADP + H+ + dTDP | cytosol | 2.7.1.23 | 449659_._4_._peg_._802 | -
rxn12638_c: methionyl aminopeptidase | H2O + gly-pro-L -> Glycine + L-Proline | cytosol | - | (449659_._4_._peg_._1841 or 449659_._4_._peg_._1933) or 449659_._4_._peg_._260 | -
rxn05248_c: FACOAL150(anteiso) | ATP + CoA + fa4 -> PPi + AMP + fa4coa | cytosol | 6.2.1.3 | 449659_._4_._peg_._348 | -
rxn10222_c: isotetradecanoyl-phosphatidate cytidylyltransferase | CTP + 1,2-diisotetradecanoyl-sn-glycerol 3-phosphate <-> PPi + H+ + CDP-1,2-diisotetradecanoylglycerol | cytosol | 2.7.7.41 | 449659_._4_._peg_._76 | -
rxn08792_c: lactate oxidation | L-Lactate + Ubiquinone-8 -> Pyruvate + Ubiquinol-8 | cytosol | 1.1.2.3 | 449659_._4_._peg_._433 or 449659_._4_._peg_._842 | -
rxn02185_c: 2-Acetolactate pyruvate-lyase (carboxylating) | TPP + ALCTT <-> Pyruvate + 2-Hydroxyethyl-ThPP | cytosol | 2.2.1.6 | 449659_._4_._peg_._2113 | -
rxn03848_c: Biuret amidohydrolase | H2O + H+ + Biuret <-> CO2 + NH3 + Urea | cytosol | 3.5.1.84 | 449659_._4_._peg_._1283 | -
rxn05450_c: 14-methyl-trans-pentadec-2-enoyl-ACP:NAD+ oxidoreductase (A-specific) | NADH + H+ + 14-methyl-trans-pentadec-2-enoyl-ACP -> NAD + 14-methyl-pentadecanoyl-ACP | cytosol | 1.3.1.0 | 449659_._4_._peg_._759 | -
rxn01161_c: N-Methyl-2-oxoglutaramate methylamidohydrolase | H2O + N-Methyl-2-oxoglutaramate <-> 2-Oxoglutarate + Methanamine | cytosol | 3.5.1.36 | 449659_._4_._peg_._1576 | -
rxn01243_c: 2-oxoglutarate:[dihydrolipoyllysine-residue succinyltransferase]-lipoyllysine 2-oxidoreductase (decarboxylating, acceptor-succinylating) | 2-Oxoglutarate + H+ + Lipoamide <-> CO2 + S-Succinyldihydrolipoamide | cytosol | 1.2.4.2 | 449659_._4_._peg_._95 | -
rxn02584_c: N-Methylhexanamide amidohydrolase | H2O + N-Methylhexanamide <-> Methanamine + Hexanoate | cytosol | 3.5.1.39 | 449659_._4_._peg_._783 | -
rxn03406_c: Undecaprenyl-diphospho-N-acetylmuramoyl-(N-acetylglucosamine)- | ATP + NH3 + Undecaprenyl-diphospho-N-acetylmuramoyl-(N-acetylglucosamine)-L-alanyl-D-glutamyl-L-lysyl-D-alanyl-D-alanine -> ADP + Phosphate + H+ + Undecaprenyl-diphospho-N-acetylmuramoyl-(N-acetylglucosamine)-L-alanyl-D-glutaminyl-L-lysyl-D-alanyl-D-alanine | cytosol | 6.3.1.2 | 449659_._4_._peg_._44 | -
rxn05448_c: 10-methyl-trans-undec-2-enoyl-ACP:NAD+ oxidoreductase (A-specific) | NADH + H+ + 10-methyl-trans-undec-2-enoyl-ACP -> NAD + 10-methyl-undecanoyl-ACP | cytosol | 1.3.1.0 | 449659_._4_._peg_._759 | -
rxn05425_c: 10-methyl-undecanoyl-ACP:malonyl-[acyl-carrier-protein] C-acyltransferase (decarboxylating) | Malonyl-acyl-carrierprotein- + 10-methyl-undecanoyl-ACP -> CO2 + ACP + 12-methyl-3-oxo-tridecanoyl-ACP | cytosol | 2.3.1.0 | (449659_._4_._peg_._2169 or 449659_._4_._peg_._769) and 449659_._4_._peg_._765 | -
rxn05446_c: 6-methyl-trans-hept-2-enoyl-ACP:NAD+ oxidoreductase (A-specific) | NADH + H+ + 6-methyl-trans-hept-2-enoyl-ACP -> NAD + 6-methyl-heptanoyl-ACP | cytosol | 1.3.1.0 | 449659_._4_._peg_._759 | -
rxn05417_c: 6-methyl-heptanoyl-ACP:malonyl-[acyl-carrier-protein] C-acyltransferase (decarboxylating) | Malonyl-acyl-carrierprotein- + 6-methyl-heptanoyl-ACP -> CO2 + ACP + 8-methyl-3-oxo-nonanoyl-ACP | cytosol | 2.3.1.0 | (449659_._4_._peg_._2169 or 449659_._4_._peg_._769) and 449659_._4_._peg_._765 | -
rxn09562_c: guanylate kinase (GMP:dATP) | H+ + dATP + GMP <-> GDP + dADP | cytosol | - | 449659_._4_._peg_._46 | -
rxn03282_c: rxn03282 | NAD + 5beta-Cholestane-3alpha,7alpha,26-triol <-> NADH + H+ + 3alpha,7alpha-Dihydroxy-5beta-cholestan-26-al | cytosol | 1.1.1.1 | 449659_._4_._peg_._1036 or 449659_._4_._peg_._1386 or 449659_._4_._peg_._354 or 449659_._4_._peg_._499 | -
rxn01259_c: Isomaltose 6-alpha-D-glucanohydrolase | H2O + Brachiose -> 2 D-Glucose | cytosol | 3.2.1.10 | 449659_._4_._peg_._846 or 449659_._4_._peg_._955 | -
rxn13784_c: RNA transcription | -> RNA transcription | cytosol | - | 449659_._4_._peg_._143 and 449659_._4_._peg_._1976 and 449659_._4_._peg_._2066 and 449659_._4_._peg_._2067 and 449659_._4_._peg_._2123 and 449659_._4_._peg_._2124 and 449659_._4_._peg_._2156 and 449659_._4_._peg_._63 and 449659_._4_._peg_._81 | -
rxn08306_c: CDP-diacylglycerol synthetase (n-C12:0) | CTP + 1,2-didodecanoyl-sn-glycerol 3-phosphate <-> PPi + H+ + CDP-1,2-didodecanoylglycerol | cytosol | 2.7.7.41 | 449659_._4_._peg_._76 | -
rxn02379_c: alpha-D-Hexose 1-phosphate 1,6-phosphomutase | alpha-D-Hexose 1-phosphate <-> alpha-D-Hexose 6-phosphate | cytosol | 5.4.2.2 | 449659_._4_._peg_._952 | -
rxn03618_c: formaldehyde:NAD+ oxidoreductase (mycothiol-formylating) | NAD + Formaldehyde + Mycothiol <-> NADH + H+ + S-Formylmycothiol | cytosol | 1.2.1.-, 1.2.1.66 | 449659_._4_._peg_._1302 | -
rxn01133_c: Acetyl-CoA:maltose O-acetyltransferase | Acetyl-CoA + Maltose -> CoA + Acetyl-maltose | cytosol | 2.3.1.79 | 449659_._4_._peg_._505 | -
rxn12643_c: aminopeptidase | H2O + Ala-Leu -> L-Alanine + L-Leucine | cytosol | 3.4.13.18 | (449659_._4_._peg_._1841 or 449659_._4_._peg_._1933) or 449659_._4_._peg_._260 | -
rxn05872_c: Secondary_alcohol:NAD+ oxidoreductase | NAD + Secondary alcohol <-> NADH + H+ + Ketone | cytosol | 1.1.1.1 | 449659_._4_._peg_._1036 or 449659_._4_._peg_._1386 or 449659_._4_._peg_._354 or 449659_._4_._peg_._499 | -
rxn05251_c: FACOAL170(anteiso) | ATP + CoA + fa12 -> PPi + AMP + fa12coa | cytosol | 6.2.1.3 | 449659_._4_._peg_._348 | -
rxn13782_c: Protein biosynthesis | -> Protein biosynthesis | cytosol | - | (449659_._4_._peg_._1189 or 449659_._4_._peg_._2194) and 449659_._4_._peg_._111 and 449659_._4_._peg_._112 and 449659_._4_._peg_._1235 and 449659_._4_._peg_._1240 and 449659_._4_._peg_._1268 and 449659_._4_._peg_._127 and 449659_._4_._peg_._128 and 449659_._4_._peg_._1299 and 449659_._4_._peg_._1300 and 449659_._4_._peg_._133 and 449659_._4_._peg_._140 and 449659_._4_._peg_._141 and 449659_._4_._peg_._19 and 449659_._4_._peg_._1977 and 449659_._4_._peg_._1985 and 449659_._4_._peg_._1987 and 449659_._4_._peg_._2003 and 449659_._4_._peg_._2093 and 449659_._4_._peg_._2099 and 449659_._4_._peg_._2116 and 449659_._4_._peg_._2126 and 449659_._4_._peg_._2127 and 449659_._4_._peg_._2130 and 449659_._4_._peg_._2131 and 449659_._4_._peg_._2132 and 449659_._4_._peg_._2133 and 449659_._4_._peg_._2134 and 449659_._4_._peg_._2135 and 449659_._4_._peg_._2136 and 449659_._4_._peg_._2137 and 449659_._4_._peg_._2138 and 449659_._4_._peg_._2139 and 449659_._4_._peg_._2140 and 449659_._4_._peg_._2141 and 449659_._4_._peg_._2142 and 449659_._4_._peg_._2143 and 449659_._4_._peg_._2144 and 449659_._4_._peg_._2145 and 449659_._4_._peg_._2146 and 449659_._4_._peg_._2147 and 449659_._4_._peg_._2148 and 449659_._4_._peg_._2149 and 449659_._4_._peg_._2150 and 449659_._4_._peg_._2154 and 449659_._4_._peg_._2155 and 449659_._4_._peg_._2157 and 449659_._4_._peg_._2162 and 449659_._4_._peg_._2163 and 449659_._4_._peg_._2182 and 449659_._4_._peg_._2184 and 449659_._4_._peg_._2188 and 449659_._4_._peg_._2193 and 449659_._4_._peg_._2207 and 449659_._4_._peg_._2208 and 449659_._4_._peg_._2209 and 449659_._4_._peg_._227 and 449659_._4_._peg_._244 and 449659_._4_._peg_._261 and 449659_._4_._peg_._263 and 449659_._4_._peg_._422 and 449659_._4_._peg_._426 and 449659_._4_._peg_._449 and 449659_._4_._peg_._50 and 449659_._4_._peg_._57 and 449659_._4_._peg_._6 and 449659_._4_._peg_._68 and 449659_._4_._peg_._682 and 449659_._4_._peg_._702 and 449659_._4_._peg_._72 and 449659_._4_._peg_._725 and 449659_._4_._peg_._754 and 449659_._4_._peg_._8 and 449659_._4_._peg_._9 | -
rxn08310_c: CDP-diacylglycerol synthetase (n-C16:1) | CTP + 1,2-dihexadec-9-enoyl-sn-glycerol 3-phosphate <-> PPi + H+ + CDP-1,2-dihexadec-9-enoylglycerol | cytosol | 2.7.7.41 | 449659_._4_._peg_._76 | -
rxn10224_c: anteisopentadecanoyl-phosphatidate cytidylyltransferase | CTP + 1,2-dianteisopentadecanoyl-sn-glycerol 3-phosphate <-> PPi + H+ + CDP-1,2-dianteisopentadecanoylglycerol | cytosol | 2.7.7.41 | 449659_._4_._peg_._76 | -
rxn09450_c: fatty-acid--CoA ligase (hexadecenoate), peroxisomal | ATP + CoA + hexadecenoate -> PPi + AMP + Hexadecenoyl-CoA | cytosol | - | 449659_._4_._peg_._348 | -
rxn09989_c: Maltodextrin glucosidase (dextrin) | 5 H2O + Dextrin -> 6 D-Glucose | cytosol | - | 449659_._4_._peg_._846 or 449659_._4_._peg_._955 | -
rxn02737_c: UDPglucosamine 4-epimerase | UDP-glucosamine <-> UDP-galactosamine | cytosol | 5.1.3.16 | 449659_._4_._peg_._1586 or 449659_._4_._peg_._400 | -
rxn08025_c: Arbutin 6-phosphate glucohydrolase | H2O + Arbutin-6P <-> D-glucose-6-phosphate + Quinol | cytosol | 3.2.1.86 | 449659_._4_._peg_._1859 or 449659_._4_._peg_._1887 or 449659_._4_._peg_._2030 or 449659_._4_._peg_._413 | -
rxn06062_c: O-Acylcarnitine acylhydrolase | H2O + O-Acylcarnitine <-> Carboxylic acid + H+ + Carnitine | cytosol | 3.1.1.28 | 449659_._4_._peg_._795 | -
rxn05824_c: Acyl-CoA hydrolase | H2O + Acyl-CoA <-> CoA + Carboxylic acid + 2 H+ | cytosol | 3.1.2.18, 3.1.2.19, 3.1.2.20 | 449659_._4_._peg_._363 | -
rxn09992_c: 6-phospho-beta-glucosidase | H2O + Salicin-6P -> D-glucose-6-phosphate + Saligenin | cytosol | - | 449659_._4_._peg_._1859 or 449659_._4_._peg_._1887 or 449659_._4_._peg_._2030 or 449659_._4_._peg_._413 | -
rxn09996_c: teichuronic acid (n=45), unlinked, GalNAc-GlcA repeated | 45 UDPglucuronate + 45 UDP-N-acetyl-D-galactosamine <-> 45 UDP + 45 UMP + teichuronic acid (GlcA + GalNac, 45 repeating unit) | cytosol | - | 449659_._4_._peg_._391 | -
rxn01754_c: ATP:erythritol 4-phosphotransferase | ATP + Phycite <-> ADP + D-Erythritol 4-phosphate | cytosol | 2.7.1.27 | 449659_._4_._peg_._2084 or 449659_._4_._peg_._377 | -
rxn05460_c: 3-Oxooctodecanoyl-ACP:malonyl-[acyl-carrier-protein] C-acyltransferase (decarboxylating) | hexadecanoyl-acp + Malonyl-acyl-carrierprotein- -> CO2 + ACP + 3-Oxooctodecanoyl-ACP | cytosol | 2.3.1.0 | (449659_._4_._peg_._2169 or 449659_._4_._peg_._769) and 449659_._4_._peg_._765 | -
rxn04132_c: rxn04132 | H2O + 5-Hydroxyisourate -> CO2 + H+ + (R)-Allantoin | cytosol | - | - | -
rxn08793_c: L-Lactate dehydrogenase (menaquinone) | L-Lactate + Menaquinone 8 -> Pyruvate + Menaquinol 8 | cytosol | 1.1.2.3 | 449659_._4_._peg_._433 or 449659_._4_._peg_._842 | -
rxn06197_c: ATP:protein-L-histidine N(pi)-phosphotransferase | ATP + Protein histidine <-> ADP + H+ + Protein N-pros-phosphohistidine | cytosol | 2.7.13.1 | 449659_._4_._peg_._1974 or 449659_._4_._peg_._709 | -
rxn03380_c: L-Serine hydro-lyase (adding homocysteine) | L-Serine + Selenohomocysteine <-> H2O + Selenocystathionine | cytosol | 4.2.1.22 | 449659_._4_._peg_._360 | -
rxn05247_c: FACOAL140(ISO) | ATP + CoA + fa1 -> PPi + AMP + fa1coa | cytosol | 6.2.1.3 | 449659_._4_._peg_._348 | -
rxn08312_c: CDP-diacylglycerol synthetase (n-C18:1) | CTP + 1,2-dioctadec-11-enoyl-sn-glycerol 3-phosphate <-> PPi + H+ + CDP-1,2-dioctadec-11-enoylglycerol | cytosol | 2.7.7.41 | 449659_._4_._peg_._76 | -
rxn06750_c: rxn06750 | CMP-N-acetylneuraminate + GM2 <-> CMP + H+ + GD2 | cytosol | 2.4.99.8 | 449659_._4_._peg_._254 | -
rxn08309_c: CDP-diacylglycerol synthetase (n-C16:0) | CTP + 1,2-dihexadecanoyl-sn-glycerol 3-phosphate <-> PPi + H+ + CDP-1,2-dihexadecanoylglycerol | cytosol | 2.7.7.41 | 449659_._4_._peg_._76 | -
rxn08655_c: Glycolate oxidase | Glycolate + Ubiquinone-8 <-> Glyoxalate + Ubiquinol-8 | cytosol | - | 449659_._4_._peg_._1910 | -
rxn05445_c: 4-methyl-trans-pent-2-enoyl-ACP:NAD+ oxidoreductase (A-specific) | NADH + H+ + 4-methyl-trans-pent-2-enoyl-ACP -> NAD + 4-methyl-pentanoyl-ACP | cytosol | 1.3.1.0 | 449659_._4_._peg_._759 | -
rxn05413_c: 4-methyl-pentanoyl-ACP:malonyl-[acyl-carrier-protein] C-acyltransferase (decarboxylating) | Malonyl-acyl-carrierprotein- + 4-methyl-pentanoyl-ACP -> CO2 + ACP + 6-methyl-3-oxo-heptanoyl-ACP | cytosol | 2.3.1.0 | (449659_._4_._peg_._2169 or 449659_._4_._peg_._769) and 449659_._4_._peg_._765 | -
rxn05882_c: 2-oxo-acid carboxy-lyase (aldehyde-forming) | H+ + 2-Oxo acid <-> CO2 + RCHO | cytosol | 4.1.1.1 | 449659_._4_._peg_._1733 | -
rxn05449_c: 12-methyl-trans-tridec-2-enoyl-ACP:NAD+ oxidoreductase (A-specific) | NADH + H+ + 12-methyl-trans-tridec-2-enoyl-ACP -> NAD + 12-methyl-tridecanoyl-ACP | cytosol | 1.3.1.0 | 449659_._4_._peg_._759 | -
rxn05429_c: 12-methyl-tridecanoyl-ACP:malonyl-[acyl-carrier-protein] C-acyltransferase (decarboxylating) | Malonyl-acyl-carrierprotein- + 12-methyl-tridecanoyl-ACP -> CO2 + ACP + 14-methyl-3-oxo-pentadecanoyl-ACP | cytosol | 2.3.1.0 | (449659_._4_._peg_._2169 or 449659_._4_._peg_._769) and 449659_._4_._peg_._765 | -
rxn06870_c: [Protein]-L-serine epimerase | Protein serine <-> [Protein]-D-serine | cytosol | 5.1.1.16 | 449659_._4_._peg_._201 | -
rxn00773_c: ADP:D-ribose-5-phosphate adenylyltransferase | ADP + ribose-5-phosphate <-> Phosphate + ADPribose | cytosol | 2.7.7.35 | 449659_._4_._peg_._1810 | -
rxn05252_c: FACOAL170(ISO) | ATP + CoA + fa11 -> PPi + AMP + fa11coa | cytosol | 6.2.1.3 | 449659_._4_._peg_._348 | -
rxn06728_c: CMP-N-acetylneuraminate:alpha-N-acetylneuraminyl-2,3-beta-D-galactoside alpha-2,8-N-acetylneuraminyltransferase | CMP-N-acetylneuraminate + alpha-N-Acetylneuraminyl-2,3-beta-D-galactosyl-R <-> CMP + H+ + alpha-N-Acetylneuraminyl-2,8-alpha-N-acetylneuraminyl-2,3-beta-D- galactosyl-R | cytosol | 2.4.99.8 | 449659_._4_._peg_._254 | -
rxn02391_c: Lysolecithin 2,3-acylmutase | 3-Lysolecithin <-> 2-Lysolecithin | cytosol | 5.4.1.1 | 449659_._4_._peg_._536 or 449659_._4_._peg_._565 | -
rxn05249_c: FACOAL150(ISO) | ATP + CoA + fa3 -> PPi + AMP + fa3coa | cytosol | 6.2.1.3 | 449659_._4_._peg_._348 | -
rxn03980_c: CoA,glutathione:NADP+ oxidoreductase (disulfide-forming) | NADP + CoA + GSH <-> NADPH + CoA-glutathione | cytosol | 1.8.1.10 | 449659_._4_._peg_._1152 | -
rxn10223_c: isopentadecanoyl-phosphatidate cytidylyltransferase | CTP + 1,2-diisopentadecanoyl-sn-glycerol 3-phosphate <-> PPi + H+ + CDP-1,2-diisopentadecanoylglycerol | cytosol | 2.7.7.41 | 449659_._4_._peg_._76 | -
rxn01480_c: 3-Hydroxy-2-methylpropanoate:NAD+ oxidoreductase | NAD + 3-Hydroxyisobutyrate <-> NADH + H+ + 3-Oxo-2-methylpropanoate | cytosol | 1.1.1.31 | 449659_._4_._peg_._1429 | -
rxn01241_c: Dihydrolipoamide:NAD+ oxidoreductase | NAD + Dihydrolipoamide <-> NADH + H+ + Lipoamide | cytosol | 1.8.1.4 | 449659_._4_._peg_._1964 | -
rxn08656_c: Glycolate oxidase | Glycolate + Menaquinone 8 -> Glyoxalate + Menaquinol 8 | cytosol | - | 449659_._4_._peg_._1910 | -
rxn08620_c: glucosyltransferase III (LPS core synthesis) | UDP-glucose + glucosyl-galactosyl-glucosyl-inner core oligosaccharide lipid A <-> UDP + glucosyl-glucosyl-galactosyl-glucosyl-inner core oligosaccharide lipid A | cytosol | - | 449659_._4_._peg_._1107 | -
rxn00608_c: 6-phospho-beta-D-glucosyl-(1->4)-D-glucose 6-phosphoglucohydrolase | H2O + cellobiose 6-phoshate -> D-Glucose + D-glucose-6-phosphate | cytosol | 3.2.1.86 | (449659_._4_._peg_._1859 or 449659_._4_._peg_._1887 or 449659_._4_._peg_._2030 or 449659_._4_._peg_._413) or (449659_._4_._peg_._1859 or 449659_._4_._peg_._1887 or 449659_._4_._peg_._2030 or 449659_._4_._peg_._413) | -
rxn05447_c: 8-methyl-trans-non-2-enoyl-ACP:NAD+ oxidoreductase (A-specific) | NADH + H+ + 8-methyl-trans-non-2-enoyl-ACP -> NAD + 8-methyl-nonanoyl-ACP | cytosol | 1.3.1.0 | 449659_._4_._peg_._759 | -
rxn05421_c: 8-methyl-nonanoyl-ACP:malonyl-[acyl-carrier-protein] C-acyltransferase (decarboxylating) | Malonyl-acyl-carrierprotein- + 8-methyl-nonanoyl-ACP -> CO2 + ACP + 10-methyl-3-oxo-undecanoyl-ACP | cytosol | 2.3.1.0 | (449659_._4_._peg_._2169 or 449659_._4_._peg_._769) and 449659_._4_._peg_._765 | -
rxn03409_c: Undecaprenyl-diphospho-N-acetylmuramoyl-(N-acetylglucosamine)- | ATP + NH3 + Undecaprenyl-diphospho-N-acetylmuramoyl--N-acetylglucosamine-L-ala-D-glu-meso-2-6-diaminopimeloyl-D-ala-D-ala -> ADP + Phosphate + H+ + Undecaprenyl-diphospho-N-acetylmuramoyl-(N-acetylglucosamine)-L-alanyl-D-glutaminyl-meso-2,6-diaminopimeloyl-D-alanyl-D-alanine | cytosol | 6.3.1.2 | 449659_._4_._peg_._44 | -
rxn10192_c: CDP-glycerol:poly(glycerophosphate) glycerophosphotransferase | 45 CDPglycerol + N-Acetyl-beta-D-mannosaminyl-1,4-N-acetyl-D- glucosaminyldiphosphoundecaprenol <-> 45 CMP + 45 H+ + Prenol-45n teichoic acid | cytosol | 2.7.8.12 | 449659_._4_._peg_._1691 | -
rxn10193_c: Poly(glycerol-phosphate) alpha-glucosyltransferase | 45 UDP-glucose + Prenol-45n teichoic acid -> 45 UDP + Prenol-45n teichoic acid-glucose substituted | cytosol | 2.4.1.52 | - | -
rxn10191_c: D-alanine-poly(phosphoribitol) ligase | 45 ATP + 45 D-Alanine + Prenol-45n teichoic acid -> 45 PPi + 45 AMP + 90 H+ + Prenol-45n teichoic acid-alanine substituted | cytosol | 6.1.1.13 | - | -
rxn10052_c: adenylate kinase (Inorganic triphosphate) | AMP + Triphosphate <-> ADP + PPi | cytosol | - | 449659_._4_._peg_._2152 | -
rxn04133_c: rxn04133 | H2O + 5-Hydroxyisourate -> CO2 + H+ + Allantoin | cytosol | - | - | -
rxn09296_c: hydrogen peroxide reductase (thioredoxin) | H2O2 + trdrd -> 2 H2O + trdox | cytosol | 1.11.1.- | Thioredoxin or Thioredoxin | -
rxn05464_c: trans-Octodec-2-enoyl-ACP:NAD+ oxidoreductase (A-specific) | NADH + H+ + trans-Octodec-2-enoyl-ACP -> NAD + Octodecanoyl-ACP | cytosol | 1.3.1.0 | 449659_._4_._peg_._759 | -
rxn08307_c: CDP-diacylglycerol synthetase (n-C14:0) | CTP + 1,2-ditetradecanoyl-sn-glycerol 3-phosphate <-> PPi + H+ + CDP-1,2-ditetradecanoylglycerol | cytosol | 2.7.7.41 | 449659_._4_._peg_._76 | -
rxn06517_c: S-Alkyl-L-cysteine S-oxide alkyl-sulfenate-lyase | S-Alkyl-L-cysteine S-oxide <-> Dehydroalanine + Alkyl sulfenate | cytosol | 4.4.1.4 | 449659_._4_._peg_._326 | -
rxn08657_c: Glycolate oxidase | Glycolate + 2-Demethylmenaquinone 8 -> Glyoxalate + 2-Demethylmenaquinol 8 | cytosol | - | 449659_._4_._peg_._1910 | -
rxn09448_c: fatty-acid--CoA ligase (octadecenoate) | ATP + CoA + octadecenoate -> PPi + AMP + Octadecenoyl-CoA | cytosol | - | 449659_._4_._peg_._348 | -
rxn02268_c: (S)-2-methylbutanoyl-CoA:oxygen 2,3-oxidoreductase | 2 H2O + 2 Tiglyl-CoA -> O2 + 2 2-Methylbutyryl-CoA | cytosol | 1.3.99.2 | - | -
rxn03891_c: trans-hexaprenyltranstransferase | Isopentenyldiphosphate + all-trans-Hexaprenyl diphosphate -> PPi + H+ + all-trans-Heptaprenyl diphosphate | cytosol | 2.5.1.-, 2.5.1.30 | - | -
rxn12008_c: rxn12008 | Isopentenyldiphosphate + all-trans-Heptaprenyl diphosphate -> PPi + H+ + Farnesylfarnesylgeraniol | cytosol | 2.5.1.- | - | -
rxn09180_c: protoporphyrinogen oxidase (anaerobic) | 3 Succinate + Protoporphyrin -> 3 Fumarate + ProtoporphyrinogenIX | cytosol | 1.3.3.4 | - | -
rxn00137_c: Adenosine 3',5'-bisphosphate 3'-phosphohydrolase | H2O + Adenosine 3-5-bisphosphate -> Phosphate + AMP | cytosol | 3.1.3.7 | - | -
rxn12225_c: 2-octaprenylphenol hydroxylase | O2 + 2 2-Octaprenylphenol -> 2 2-Octaprenyl-6-hydroxyphenol | cytosol | - | - | -
rxn10197_c: TECA4S | H2O + 30 UDP-glucose + 30 UDP-N-acetyl-D-galactosamine -> 30 UDP + 30 H+ + 30 UMP + tcam | cytosol | - | - | -
rxn08843_c: Lysophospholipase L2 (2-acylglycerophosphoethanolamine, n-C18:0) | H+ + Glycerophosphoethanolamine + ocdca -> H2O + 2-Acyl-sn-glycero-3-phosphoethanolamine (n-C18:0) | cytosol | 3.1.1.5 | - | -
rxn09135_c: Phospholipase A1 (phosphatidylethanolamine, n-C18:0) (periplasm) | H+ + ocdca + 2-Acyl-sn-glycero-3-phosphoethanolamine (n-C18:0) -> H2O + phosphatidylethanolamine dioctadecanoyl | cytosol | 3.1.1.32 | - | -
rxn12224_c: 2-octaprenyl-6-methoxyphenol hydroxylase | O2 + 2-Octaprenyl-6-methoxyphenol -> H2O + 2-Octaprenyl-6-methoxy-1,4-benzoquinone | cytosol | - | - | -
rxn08815_c: Lysophospholipase L1 (2-acylglycerophosphoglycerol, n-C18:0) (periplasm) | H+ + ocdca + Glycerophosphoglycerol -> H2O + 1-Acyl-sn-glycero-3-phosphoglycerol octadecanoyl | cytosol | 3.1.1.5 | - | -
rxn09163_c: Phospholipase A2 (phosphatidylglycerol, n-C18:0) (periplasm) | H+ + ocdca + 1-Acyl-sn-glycero-3-phosphoglycerol octadecanoyl -> H2O + Phosphatidylglycerol dioctadecanoyl | cytosol | 3.1.1.4 | - | -
rxn10336_c: stearoyl-cardiolipin synthase | 2 Phosphatidylglycerol dioctadecanoyl -> Glycerol + Stearoylcardiolipin (B. subtilis) | cytosol | - | - | -
rxn00953_c: L-Serine hydro-lyase (adding homocysteine) | L-Serine + Homocysteine <-> H2O + Cystathionine | cytosol | 4.2.1.22 | 449659_._4_._peg_._360 or 449659_._4_._peg_._360 | -
rxn00950_c: Cystathionine L-homocysteine-lyase (deaminating) | H2O + Cystathionine -> NH3 + Pyruvate + Homocysteine | cytosol | 4.4.1.8 | 449659_._4_._peg_._326 | -
rxn06672_c: biotin-carboxyl-carrier-protein:carbon-dioxide ligase (ADP-forming) | ATP + H2CO3 + Holo-[carboxylase] <-> ADP + Phosphate + H+ + Carboxybiotin-carboxyl-carrier protein | cytosol | 6.3.4.14 | 449659_._4_._peg_._460 and 449659_._4_._peg_._762 and 449659_._4_._peg_._764 | -
rxn06673_c: Acetyl-CoA:carbon-dioxide ligase (ADP-forming) | Acetyl-CoA + Carboxybiotin-carboxyl-carrier protein -> Malonyl-CoA + Holo-[carboxylase] | cytosol | 6.4.1.2 | 449659_._4_._peg_._760 and 449659_._4_._peg_._761 | -
rxn06372_c: S-Adenosyl-L-methionine:unsaturated-phospholipid methyltransferase (methenylating) | S-Adenosyl-L-methionine + Phospholipid olefinic fatty acid <-> S-Adenosyl-homocysteine + H+ + Phospholipid methylene fatty acid | cytosol | 2.1.1.16 | 449659_._4_._peg_._908 | -
rxn13661_c: S-adenosylmethione:2-demthylmenaquinone methyltransferase (menaquinone 7) | S-Adenosyl-homocysteine + H+ + Menaquinone 7 -> S-Adenosyl-L-methionine + 2dmmq7 | cytosol | - | - | -
rxn05267_c: 1,4-dihydroxy-2-naphthoate octaprenyltransferase | NADH + CO2 + PPi + H+ + 2dmmq7 -> NAD + 1-4-Dihydroxy-2-naphthoate + all-trans-Heptaprenyl diphosphate | cytosol | - | - | -